Andres (Talon-Jost/SynCom): cobalamin salvage (eukaryotic)
Organism: an organism or community that the file does not name
5 reactions and 2 genes.

- ATP + Cob(I)yrinate diamide ⇌ Triphosphate + Adenosyl cobyrinate diamide in the cytosol. ATP:cob(I)yrinic acid-a,c-diamide Cobeta-adenosyltransferase (EC 2.5.1.17), encoded by gnl_DSMZ_unitig_0_quiver_consensus_5095765_5095157.
- ATP + Cobinamide ⇌ Triphosphate + Adenosyl cobinamide in the cytosol. ATP:cobinamide Cobeta-adenosyltransferase (EC 2.5.1.17), encoded by gnl_DSMZ_unitig_0_quiver_consensus_5095765_5095157.
- ATP + Cbl ⇌ Triphosphate + Calomide in the cytosol. ATP:cob(I)alamin Co-beta-adenosyltransferase (EC 2.5.1.17), encoded by gnl_DSMZ_unitig_0_quiver_consensus_5095765_5095157.
- NADP + 2 S-Adenosyl-homocysteine + 2 [Methionine synthase]-methylcob(I)alamin → H+ + NADPH + 2 S-Adenosyl-L-methionine + 2 [Methionine synthase]-cob(I)alamin in the cytosol. [methionine (EC 1.16.1.8, 2.1.1.135), encoded by gnl_DSMZ_unitig_0_quiver_consensus_996629_995235.
- H2O + ATP + Cbl → PPi + Phosphate + H+ + Calomide in the cytosol. cob(I)alamin adenosyltransferase (EC 2.5.1.17), encoded by gnl_DSMZ_unitig_0_quiver_consensus_5095765_5095157.